Cardiolipin Biosynthesis CL(i-12:0/a-13:0/a-21:0/i-20:0)[rac] (SMP0356909)

Organism: Homo sapiens
Category: Metabolite Pathway / Metabolic

Reactions among these elements:
1. Dihydroxyacetone phosphate + NADH => Glycerol 3-phosphate + NAD; catalyst: Glycerol-3-phosphate dehydrogenase [NAD(+)], cytoplasmic (GPD1)
2. Isododecanoyl-CoA + Glycerol 3-phosphate => Coenzyme A + LysoPA(i-12:0/0:0); catalyst: Glycerol-3-phosphate acyltransferase (GPAM)
3. LysoPA(i-12:0/0:0) + Anteisotridecanoyl-CoA => PA(i-12:0/a-13:0) + Coenzyme A; catalyst: 1-Acyl-sn-glycerol-3-phosphate acyltransferase epsilon (AGPAT5)
4. Cytidine triphosphate + PA(i-12:0/a-13:0) => Pyrophosphate + CDP-DG(i-12:0/a-13:0); catalyst: Phosphatidate cytidylyltransferase 2 (CDS2)
5. CDP-DG(i-12:0/a-13:0) + Glycerol 3-phosphate => PGP(i-12:0/a-13:0) + Cytidine monophosphate; catalyst: CDP-diacylglycerol--glycerol-3-phosphate 3-phosphatidyltransferase, mitochondrial (PGS1)

Proteins:
Glycerol-3-phosphate dehydrogenase [NAD(+)], cytoplasmic (GPD1, P21695); 1-Acyl-sn-glycerol-3-phosphate acyltransferase epsilon (AGPAT5, Q9NUQ2); Phosphatidate cytidylyltransferase 2 (CDS2, O95674); CDP-diacylglycerol--glycerol-3-phosphate 3-phosphatidyltransferase, mitochondrial (PGS1, Q32NB8); Phosphatidylglycerophosphatase and protein-tyrosine phosphatase 1 (PTPMT1, Q8WUK0); Cardiolipin synthase (CRLS1, Q9UJA2); Glycerol-3-phosphate acyltransferase

Genes in the diagram:
GPAM

Metabolites:
Anteisotridecanoyl-CoA; CDP-DG(a-21:0/i-20:0); CDP-DG(i-12:0/a-13:0); Coenzyme A; Cytidine monophosphate; Cytidine triphosphate; Dihydroxyacetone phosphate; Glycerol 3-phosphate; Hydrogen Ion; Isododecanoyl-CoA; LysoPA(i-12:0/0:0); NAD; NADH; PA(i-12:0/a-13:0); PG(16:0/16:0); PGP(i-12:0/a-13:0); Phosphate; Pyrophosphate; Water

Description:
Cardiolipin (CL) is an important component of the inner mitochondrial membrane where it constitutes about 20% of the total lipid composition. It is essential for the optimal function of numerous enzymes that are involved in mitochondrial energy metabolism (Wikipedia). Cardiolipin biosynthesis occurs mainly in the mitochondria, but there also exists an alternative synthesis route for CDP-diacylglycerol that takes place in the endoplasmic reticulum. This second route may supplement this pathway. All membrane-localized enzymes are coloured dark green in the image. First, dihydroxyacetone phosphate (or glycerone phosphate) from glycolysis is used by the cytosolic enzyme glycerol-3-phosphate dehydrogenase [NAD(+)] to synthesize sn-glycerol 3-phosphate. Second, the mitochondrial outer membrane enzyme glycerol-3-phosphate acyltransferase esterifies an acyl-group to the sn-1 position of sn-glycerol 3-phosphate to form 1-acyl-sn-glycerol 3-phosphate (lysophosphatidic acid or LPA). Third, the enzyme 1-acyl-sn-glycerol-3-phosphate acyltransferase converts LPA into phosphatidic acid (PA or 1,2-diacyl-sn-glycerol 3-phosphate) by esterifying an acyl-group to the sn-2 position of the glycerol backbone. PA is then transferred to the inner mitochondrial membrane to continue cardiolipin synthesis. Fourth, magnesium-dependent phosphatidate cytidylyltransferase catalyzes the conversion of PA into CDP-diacylglycerol. Fifth, CDP-diacylglycerol--glycerol-3-phosphate 3-phosphatidyltransferase synthesizes phosphatidylglycerophosphate (PGP). Sixth, phosphatidylglycerophosphatase and protein-tyrosine phosphatase dephosphorylates PGP to form phosphatidylglycerol (PG). Last, cardiolipin synthase catalyzes the synthesis of cardiolipin by transferring a phosphatidyl group from a second CDP-diacylglycerol to PG. It requires a divalent metal cation cofactor.

References:
PMID 16678169, PMID 21173190, PMID 22409430, PMID 16460752, PMID 24549054, PMID 7772607, PMID 14702039, PMID 17974005